Pathway: Cysteine and methionine metabolism - Paenibacillus polymyxa E681
KEGG pathway ppy00270
Organism: Paenibacillus polymyxa E681 (Prokaryotes > Bacteria > Bacilli > Paenibacillus)
Genes are placed on KEGG's reference pathway by orthology. The organism may not use every step.
Class: Metabolism > Amino acid metabolism

## Methionine salvage pathway (module M00034, complete in this genome)
1) L-Methionine => S-Adenosyl-L-methionine. Orthophosphate + Diphosphate + S-Adenosyl-L-methionine <=> ATP + L-Methionine + H2O (R00177, EC 2.5.1.6). Catalysed by S-adenosylmethionine synthetase: PPE_04428.
2) S-Adenosyl-L-methionine => S-Adenosylmethioninamine. S-Adenosyl-L-methionine + H+ <=> S-Adenosylmethioninamine + CO2 (R00178, EC 4.1.1.50). Catalysed by S-adenosylmethionine decarboxylase: PPE_01306, PPE_03683.
3) S-Adenosylmethioninamine => 5'-Methylthioadenosine. S-Adenosylmethioninamine + Putrescine <=> 5'-Methylthioadenosine + Spermidine (R01920, EC 2.5.1.16). Catalysed by spermidine synthase: PPE_00120.
4) 5'-Methylthioadenosine => 5-Methylthio-D-ribose. 5'-Methylthioadenosine + H2O <=> Adenine + 5-Methylthio-D-ribose (R01401, EC 3.2.2.9). Catalysed by adenosylhomocysteine nucleosidase: PPE_02954, PPE_03405.
5) 5-Methylthio-D-ribose => S-Methyl-5-thio-D-ribose 1-phosphate. ATP + 5-Methylthio-D-ribose <=> ADP + S-Methyl-5-thio-D-ribose 1-phosphate (R04143, EC 2.7.1.100). Catalysed by 5-methylthioribose kinase: mtnK (PPE_01538).
* Alternative to steps 4-5: 5'-Methylthioadenosine => S-Methyl-5-thio-D-ribose 1-phosphate. 5'-Methylthioadenosine + Orthophosphate <=> Adenine + S-Methyl-5-thio-D-ribose 1-phosphate (R01402, EC 2.4.2.28). Catalysed by purine-nucleoside/S-methyl-5'-thioadenosine phosphorylase / adenosine deaminase: PPE_03117.
6) S-Methyl-5-thio-D-ribose 1-phosphate <=> S-Methyl-5-thio-D-ribulose 1-phosphate (R04420, EC 5.3.1.23). Catalysed by methylthioribose-1-phosphate isomerase: mtnA (PPE_01537).
7) S-Methyl-5-thio-D-ribulose 1-phosphate => 2,3-Diketo-5-methylthiopentyl-1-phosphate. S-Methyl-5-thio-D-ribulose 1-phosphate <=> 2,3-Diketo-5-methylthiopentyl-1-phosphate + H2O (R07392, EC 4.2.1.109). Catalysed by methylthioribulose-1-phosphate dehydratase: mtnB (PPE_02691).
8) 2,3-Diketo-5-methylthiopentyl-1-phosphate <=> 2-Hydroxy-3-keto-5-methylthiopentenyl-1-phosphate (R07393, EC 5.3.2.5). Catalysed by 2,3-diketo-5-methylthiopentyl-1-phosphate enolase: mtnW (PPE_02689).
9) 2-Hydroxy-3-keto-5-methylthiopentenyl-1-phosphate => 1,2-Dihydroxy-5-(methylthio)pent-1-en-3-one. 2-Hydroxy-3-keto-5-methylthiopentenyl-1-phosphate + H2O <=> 1,2-Dihydroxy-5-(methylthio)pent-1-en-3-one + Orthophosphate (R07394, EC 3.1.3.87). Catalysed by 2-hydroxy-3-keto-5-methylthiopentenyl-1-phosphate phosphatase: mtnX (PPE_02690).
10) 1,2-Dihydroxy-5-(methylthio)pent-1-en-3-one => 4-Methylthio-2-oxobutanoic acid. 1,2-Dihydroxy-5-(methylthio)pent-1-en-3-one + Oxygen <=> 4-Methylthio-2-oxobutanoic acid + Formate (R07364, EC 1.13.11.54). Catalysed by 1,2-dihydroxy-3-keto-5-methylthiopentene dioxygenase: PPE_02563.
11) 4-Methylthio-2-oxobutanoic acid <=> L-Methionine. L-Glutamine + 4-Methylthio-2-oxobutanoic acid <=> 2-Oxoglutaramate + L-Methionine (R12507, EC 2.6.1.117). Catalysed by L-glutamine---4-(methylsulfanyl)-2-oxobutanoate aminotransferase: PPE_02685, PPE_03406.

## Methionine biosynthesis, aspartate => homoserine => methionine (module M00017, complete in this genome)
1) L-Aspartate => 4-Phospho-L-aspartate. ATP + L-Aspartate <=> ADP + 4-Phospho-L-aspartate (R00480, EC 2.7.2.4). Catalysed by aspartate kinase: PPE_01944, PPE_02857.
2) 4-Phospho-L-aspartate => L-Aspartate 4-semialdehyde. L-Aspartate 4-semialdehyde + Orthophosphate + NADP+ <=> 4-Phospho-L-aspartate + NADPH + H+ (R02291, EC 1.2.1.11). Catalysed by aspartate-semialdehyde dehydrogenase: PPE_01943.
3) L-Aspartate 4-semialdehyde <=> L-Homoserine. L-Homoserine + NAD+ <=> L-Aspartate 4-semialdehyde + NADH + H+ (R01773, EC 1.1.1.3). Catalysed by homoserine dehydrogenase: PPE_03652. Alternatively: L-Homoserine + NADP+ <=> L-Aspartate 4-semialdehyde + NADPH + H+ (R01775, EC 1.1.1.3). Catalysed by homoserine dehydrogenase: PPE_03652.
4) L-Homoserine <=> O-Succinyl-L-homoserine. Succinyl-CoA + L-Homoserine <=> CoA + O-Succinyl-L-homoserine (R01777, EC 2.3.1.46). Catalysed by homoserine O-succinyltransferase/O-acetyltransferase: PPE_01406.
5) O-Succinyl-L-homoserine => L-Cystathionine. O-Succinyl-L-homoserine + L-Cysteine <=> L-Cystathionine + Succinate (R03260, EC 2.5.1.48). Catalysed by cystathionine gamma-synthase: PPE_01407.
6) From the product of step 3: L-Homoserine => O-Phospho-L-homoserine. ATP + L-Homoserine <=> ADP + O-Phospho-L-homoserine (R01771, EC 2.7.1.39). Catalysed by homoserine kinase: PPE_03651.
7) O-Phospho-L-homoserine => L-Cystathionine. Reaction R13363. No gene is listed for this step.
8) L-Cystathionine => L-Homocysteine. L-Cystathionine + H2O <=> L-Homocysteine + Ammonia + Pyruvate (R01286, EC 4.4.1.13). Catalysed by cysteine-S-conjugate beta-lyase: PPE_01408.
9) L-Homocysteine => L-Methionine. 5-Methyltetrahydrofolate + L-Homocysteine <=> Tetrahydrofolate + L-Methionine (R00946, EC 2.1.1.13). Catalysed by 5-methyltetrahydrofolate--homocysteine methyltransferase: PPE_02562; methionine synthase / methylenetetrahydrofolate reductase (NADH): PPE_02925. Alternatively: 5-Methyltetrahydropteroyltri-L-glutamate + L-Homocysteine <=> Tetrahydropteroyltri-L-glutamate + L-Methionine (R04405, EC 2.1.1.14). Catalysed by 5-methyltetrahydropteroyltriglutamate--homocysteine methyltransferase: PPE_04575.

## Cysteine biosynthesis, serine => cysteine (module M00021, complete in this genome)
1) L-Serine <=> O-Acetyl-L-serine. L-Serine + Acetyl-CoA <=> O-Acetyl-L-serine + CoA (R00586, EC 2.3.1.30). Catalysed by serine O-acetyltransferase: PPE_04301.
2) O-Acetyl-L-serine + Hydrogen sulfide => L-Cysteine. O-Acetyl-L-serine + Hydrogen sulfide <=> L-Cysteine + Acetate (R00897, EC 2.5.1.47). Catalysed by cysteine synthase: PPE_00064, PPE_00904, PPE_03023.

## Cysteine biosynthesis, methionine => cysteine (module M00609, partly present)
1) L-Methionine => S-Adenosyl-L-methionine. Reaction R00177 (PPE_04428), as in step 1 of module M00034.
2) S-Adenosyl-L-methionine => S-Adenosyl-L-homocysteine. Reaction R10404. No gene is listed for this step.
3) S-Adenosyl-L-homocysteine => S-Ribosyl-L-homocysteine. S-Adenosyl-L-homocysteine + H2O <=> S-Ribosyl-L-homocysteine + Adenine (R00194, EC 3.2.2.9). Catalysed by adenosylhomocysteine nucleosidase: PPE_02954, PPE_03405.
4) S-Ribosyl-L-homocysteine => L-Homocysteine. S-Ribosyl-L-homocysteine <=> (S)-4,5-Dihydroxypentane-2,3-dione + L-Homocysteine (R01291, EC 4.4.1.21). Catalysed by S-ribosylhomocysteine lyase: PPE_00547.
5) L-Homocysteine => L-Cystathionine. O-Acetyl-L-serine + L-Homocysteine <=> L-Cystathionine + Acetate (R10305, EC 2.5.1.134). Catalysed by cystathionine beta-synthase (O-acetyl-L-serine): PPE_02106.
6) L-Cystathionine <=> L-Cysteine. L-Cystathionine + H2O <=> L-Cysteine + Ammonia + 2-Oxobutanoate (R01001, EC 4.4.1.1). Catalysed by cystathionine gamma-lyase / homocysteine desulfhydrase: PPE_02107.

## Methionine degradation (module M00035, partly present)
1) L-Methionine => S-Adenosyl-L-methionine. Reaction R00177 (PPE_04428), as in step 1 of module M00034.
2) S-Adenosyl-L-methionine => S-Adenosyl-L-homocysteine. S-Adenosyl-L-methionine + DNA cytosine <=> S-Adenosyl-L-homocysteine + 5-Methylcytosine in DNA (R04858, EC 2.1.1.37). Catalysed by DNA (cytosine-5)-methyltransferase 1: PPE_03026, PPE_04693.
3) S-Adenosyl-L-homocysteine => L-Homocysteine. S-Adenosyl-L-homocysteine + H2O <=> Adenosine + L-Homocysteine (R00192, EC 3.13.2.1). Catalysed by adenosylhomocysteinase: PPE_03138.
4) L-Serine + L-Homocysteine => L-Cystathionine. Reaction R01290. No gene is listed for this step.

## Further reactions
* Methanethiol => L-Methionine. O-Acetyl-L-homoserine + Methanethiol <=> L-Methionine + Acetate (R00651, EC 2.5.1.49). Catalysed by O-acetylhomoserine (thiol)-lyase: PPE_00501.
* 5'-Methylthioadenosine => 5'-S-Methyl-5'-thioinosine. 5'-Methylthioadenosine + H2O <=> 5'-S-Methyl-5'-thioinosine + Ammonia (R09660, EC 3.5.4.31). Catalysed by 5-methylthioadenosine/S-adenosylhomocysteine deaminase: PPE_02707.
* 1,2-Dihydroxy-5-(methylthio)pent-1-en-3-one => 3-(Methylthio)propanoate. 1,2-Dihydroxy-5-(methylthio)pent-1-en-3-one + Oxygen <=> 3-(Methylthio)propanoate + Formate + CO (R07363, EC 1.13.11.53). Catalysed by 1,2-dihydroxy-3-keto-5-methylthiopentene dioxygenase: PPE_02563.
* L-Homocysteine => L-Methionine. S-Methyl-L-methionine + L-Homocysteine <=> 2 L-Methionine (R11063, EC 2.1.1.10). Catalysed by homocysteine S-methyltransferase: mmuM (PPE_04768).
* S-Inosyl-L-homocysteine => S-Adenosyl-L-homocysteine. S-Adenosyl-L-homocysteine + H2O <=> S-Inosyl-L-homocysteine + Ammonia (R00193, EC 3.5.4.28). Catalysed by 5-methylthioadenosine/S-adenosylhomocysteine deaminase: PPE_02707.
* L-Homoserine => O-Acetyl-L-homoserine. Acetyl-CoA + L-Homoserine <=> CoA + O-Acetyl-L-homoserine (R01776, EC 2.3.1.31). Catalysed by homoserine O-succinyltransferase/O-acetyltransferase: PPE_01406.
* O-Acetyl-L-homoserine => L-Homocysteine. O-Acetyl-L-homoserine + Hydrogen sulfide <=> L-Homocysteine + Acetate (R01287, EC 2.5.1.49). Catalysed by O-acetylhomoserine (thiol)-lyase: PPE_00501.
* O-Acetyl-L-homoserine => L-Homocysteine. O-Acetyl-L-homoserine + Thiosulfate + Thioredoxin + H+ <=> L-Homocysteine + Sulfite + Thioredoxin disulfide + Acetate (R02026). Catalysed by cystathionine gamma-synthase: PPE_01407; O-acetylhomoserine (thiol)-lyase: PPE_00501.
* O-Acetyl-L-homoserine => L-Cystathionine. O-Acetyl-L-homoserine + L-Cysteine <=> L-Cystathionine + Acetate (R03217, EC 2.5.1.48). Catalysed by cystathionine gamma-synthase: PPE_01407.
* O-Succinyl-L-homoserine => 2-Oxobutanoate. O-Succinyl-L-homoserine + H2O <=> 2-Oxobutanoate + Succinate + Ammonia (R00999, EC 2.5.1.48). Catalysed by cystathionine gamma-synthase: PPE_01407.
* 2-Oxobutanoate <=> (S)-2-Aminobutanoate. (S)-2-Aminobutanoate + 2-Oxoglutarate <=> 2-Oxobutanoate + L-Glutamate (R10991, EC 2.6.1.42). Catalysed by branched-chain amino acid aminotransferase: PPE_03649.
* O-Succinyl-L-homoserine => L-Homocysteine. O-Succinyl-L-homoserine + Hydrogen sulfide <=> L-Homocysteine + Succinate (R01288, EC 2.5.1.48). Catalysed by cystathionine gamma-synthase: PPE_01407.
* L-Cysteine <=> Pyruvate. L-Cysteine + H2O <=> Hydrogen sulfide + Pyruvate + Ammonia (R00782, EC 4.4.1.1, 4.4.1.13). Catalysed by cysteine-S-conjugate beta-lyase: PPE_01408; cystathionine gamma-lyase / homocysteine desulfhydrase: PPE_02107.
* Mercaptopyruvate => 3-Mercaptolactate. 3-Mercaptolactate + NAD+ <=> Mercaptopyruvate + NADH + H+ (R03104, EC 1.1.1.27). Catalysed by L-lactate dehydrogenase: ldh (PPE_00452), PPE_02467.
* Mercaptopyruvate => Pyruvate. Mercaptopyruvate + Thioredoxin <=> Hydrogen sulfide + Pyruvate + Thioredoxin disulfide (R03105, EC 2.8.1.2). Catalysed by thiosulfate/3-mercaptopyruvate sulfurtransferase: PPE_03306.
* L-Cystine => Thiocysteine. L-Cystine + H2O <=> Pyruvate + Ammonia + Thiocysteine (R02408, EC 4.4.1.1, 4.4.1.13). Catalysed by cysteine-S-conjugate beta-lyase: PPE_01408; cystathionine gamma-lyase / homocysteine desulfhydrase: PPE_02107.
* L-Serine => Dehydroalanine. L-Serine <=> Dehydroalanine + H2O (R00590, EC 4.3.1.17). Catalysed by L-serine dehydratase: PPE_00389, PPE_00390.
* O-Phospho-L-serine <=> 3-Phosphonooxypyruvate. O-Phospho-L-serine + 2-Oxoglutarate <=> 3-Phosphonooxypyruvate + L-Glutamate (R04173, EC 2.6.1.52). Catalysed by phosphoserine aminotransferase: PPE_01423.
* 3-Phosphonooxypyruvate <=> 3-Phospho-D-glycerate. 3-Phospho-D-glycerate + NAD+ <=> 3-Phosphonooxypyruvate + NADH + H+ (R01513, EC 1.1.1.95). Catalysed by D-3-phosphoglycerate dehydrogenase / 2-oxoglutarate reductase: PPE_02781.
* O-Phospho-L-serine => L-Cysteine. O-Phospho-L-serine + Hydrogen sulfide <=> L-Cysteine + Orthophosphate (R07274, EC 2.5.1.47). Catalysed by cysteine synthase: PPE_00064, PPE_00904, PPE_03023.
* L-Methionine S-oxide => L-Methionine. L-Methionine + Thioredoxin disulfide + H2O <=> L-Methionine S-oxide + Thioredoxin (R02025, EC 1.8.4.14). Catalysed by L-methionine (R)-S-oxide reductase: PPE_00674.
* (2R)-3-Sulfolactate <=> 3-Sulfopyruvate. (2R)-3-Sulfolactate + NAD+ <=> 3-Sulfopyruvate + NADH + H+ (R07136, EC 1.1.1.37). Catalysed by malate dehydrogenase: PPE_01588.

## Other genes on the map
* PPE_02220: spermidine synthase

## Modules complete in this genome
* Cysteine biosynthesis, serine => cysteine (M00021)
* Methionine salvage pathway (M00034)
* Methionine biosynthesis, aspartate => homoserine => methionine (M00017)
